Pathway: Selenocompound metabolism - Mesorhizobium sp. INR15
KEGG pathway meir00450
Organism: Mesorhizobium sp. INR15 (Prokaryotes > Bacteria > Alphaproteobacteria > Hyphomicrobiales)
The steps and any description are KEGG's general ones. This genome's genes are matched to them by orthology.
Only part of this genome's gene assignments is listed here.
Class: Metabolism > Metabolism of other amino acids

## Reactions
- Selenate => Adenylyl selenate. ATP + Selenate <=> Diphosphate + Adenylyl selenate (R04929, EC 2.7.7.4). Catalysed by bifunctional enzyme CysN/CysC: cysN (GA829_27825); sulfate adenylyltransferase subunit 2: cysD (GA829_27830).
- Se-Methyl-L-selenocysteine => Methaneselenol. Se-Methyl-L-selenocysteine + H2O <=> Pyruvate + Ammonia + Methaneselenol (R09366, EC 4.4.1.1). Catalysed by cystathionine gamma-lyase: GA829_04650.
- L-Selenomethionine => Methaneselenol. L-Selenomethionine + H2O <=> Methaneselenol + Ammonia + 2-Oxobutanoate (R04770, EC 4.4.1.1). Catalysed by cystathionine gamma-lyase: GA829_04650.
